Mus musculus (SchroederLabWSU/ecMMU1868-TPS): Fatty acid oxidation (part 12 of 19)
Organism: Mus musculus
2837 reactions and 84 genes.

- 3(S)-Hydroxy-6Z,9Z,12Z-Octadecatrienoyl Coenzyme A [peroxisome] + NAD+ [peroxisome] + 0.137958 prot_Q9R0Z4 [cytoplasm] => 3-Oxo-6Z,9Z,12Z-Octadecatrienoyl Coenzyme A [peroxisome] + H+ [peroxisome] + NADH [peroxisome]. 3-Hydroxyacyl Coenzyme A Dehydrogenase, encoded by Ehhadh.
- 5 CoA [peroxisome] + 5 H2O [peroxisome] + Gamma-Linolenoyl Coenzyme A [peroxisome] + 5 NAD+ [peroxisome] + 2 Oxygen [peroxisome] + 0.0216145 prot_A2A848 [cytoplasm] + 0.0245315 prot_P51660 [cytoplasm] + 0.0135787 prot_Q8VCH0 [cytoplasm] => 5 Acetyl Coenzyme A [peroxisome] + 2 Hydrogen Peroxide [peroxisome] + 5 H+ [peroxisome] + 5 NADH [peroxisome] + Octanoyl Coenzyme A (N-C8:0 Coenzyme A) [peroxisome]. Beta oxidation of long chain fatty acid, encoded by Hsd17b4 and Acaa1b and Acox1.
- CoA [peroxisome] + H2O [peroxisome] + NAD+ [peroxisome] + Oxygen [peroxisome] + Octanoyl Coenzyme A (N-C8:0 Coenzyme A) [peroxisome] + 0.0216145 prot_A2A848 [cytoplasm] + 0.0245315 prot_P51660 [cytoplasm] + 0.0135787 prot_Q8VCH0 [cytoplasm] + 0.00989228 prot_Q9R0Z4 [cytoplasm] => Acetyl Coenzyme A [peroxisome] + Hydrogen Peroxide [peroxisome] + H+ [peroxisome] + Hexanoyl Coenzyme A (N-C6:0Coenzyme A) [peroxisome] + NADH [peroxisome]. Fatty Acid Beta Oxidation (C8->C6), Peroxisomal, encoded by Acox1 and Ehhadh and Hsd17b4 and Acaa1b.
- CoA [peroxisome] + H2O [peroxisome] + Hexanoyl Coenzyme A (N-C6:0Coenzyme A) [peroxisome] + NAD+ [peroxisome] + Oxygen [peroxisome] + 0.0216145 prot_A2A848 [cytoplasm] + 0.0245315 prot_P51660 [cytoplasm] + 0.0135787 prot_Q8VCH0 [cytoplasm] + 0.00989228 prot_Q9R0Z4 [cytoplasm] => Acetyl Coenzyme A [peroxisome] + Butanoyl Coenzyme A [peroxisome] + Hydrogen Peroxide [peroxisome] + H+ [peroxisome] + NADH [peroxisome]. Fatty Acid Beta Oxidation (C6->C4), Peroxisomal, encoded by Acox1 and Ehhadh and Hsd17b4 and Acaa1b.
- Butanoyl Coenzyme A [peroxisome] + Oxygen [peroxisome] + 0.157809 prot_A0A0J9YVH1 [cytoplasm] => Crotonoyl Coenzyme A [peroxisome] + Hydrogen Peroxide [peroxisome]. Acyl Coenzyme A Oxidase, encoded by Acox3.
- Butanoyl Coenzyme A [peroxisome] + Oxygen [peroxisome] + 5.60607 prot_A2A848 [cytoplasm] => Crotonoyl Coenzyme A [peroxisome] + Hydrogen Peroxide [peroxisome]. Acyl Coenzyme A Oxidase, encoded by Acox1.
- Hexanoyl Coenzyme A (N-C6:0Coenzyme A) [peroxisome] + Oxygen [peroxisome] + 1.31516 prot_A0A0J9YVH1 [cytoplasm] => Hydrogen Peroxide [peroxisome] + Trans-Hex-2-Enoyl Coenzyme A [peroxisome]. Acyl Coenzyme A Oxidase, encoded by Acox3.
- CoA [peroxisome] + H2O [peroxisome] + Trans-Hex-2-Enoyl Coenzyme A [peroxisome] + NAD+ [peroxisome] + 0.0245315 prot_P51660 [cytoplasm] + 0.0135787 prot_Q8VCH0 [cytoplasm] + 0.00989228 prot_Q9R0Z4 [cytoplasm] => Acetyl Coenzyme A [peroxisome] + Butanoyl Coenzyme A [peroxisome] + H+ [peroxisome] + NADH [peroxisome]. Fatty Acid Beta Oxidation (C6:1->C4:0), Peroxisomal, encoded by Ehhadh and Hsd17b4 and Acaa1b.
- H2O [peroxisome] + Trans-Hex-2-Enoyl Coenzyme A [peroxisome] + 0.959474 prot_Q9R0Z4 [cytoplasm] => 3S-Hydroxy-Hexanoyl Coenzyme A [peroxisome]. Enoyl Coenzyme A Hydratase, encoded by Ehhadh.
- 3S-Hydroxy-Hexanoyl Coenzyme A [peroxisome] + NAD+ [peroxisome] + 0.137958 prot_Q9R0Z4 [cytoplasm] => 3-Oxo-Hexanoyl Coenzyme A [peroxisome] + H+ [peroxisome] + NADH [peroxisome]. 3-Hydroxyacyl Coenzyme A Dehydrogenase, encoded by Ehhadh.
- 3-Oxo-Hexanoyl Coenzyme A [peroxisome] + CoA [peroxisome] + 0.0135787 prot_Q8VCH0 [cytoplasm] => Acetyl Coenzyme A [peroxisome] + Butanoyl Coenzyme A [peroxisome]. Acetyl Coenzyme A C-Acyltransferase, encoded by Acaa1b.
- 3-Oxo-Hexanoyl Coenzyme A [peroxisome] + CoA [peroxisome] + 12.2455 prot_Q6PER8 [cytoplasm] => Acetyl Coenzyme A [peroxisome] + Butanoyl Coenzyme A [peroxisome]. Acetyl Coenzyme A C-Acyltransferase, encoded by Myo5b.
- 3S-Hydroxy-Hexanoyl Coenzyme A [peroxisome] + NAD+ [peroxisome] + 0.112645 prot_P51660 [cytoplasm] => 3-Oxo-Hexanoyl Coenzyme A [peroxisome] + H+ [peroxisome] + NADH [peroxisome]. 3-Hydroxyacyl Coenzyme A Dehydrogenase, encoded by Hsd17b4.
- Hexanoyl Coenzyme A (N-C6:0Coenzyme A) [peroxisome] + Oxygen [peroxisome] + 5.60607 prot_A2A848 [cytoplasm] => Hydrogen Peroxide [peroxisome] + Trans-Hex-2-Enoyl Coenzyme A [peroxisome]. Acyl Coenzyme A Oxidase, encoded by Acox1.
- H2O [peroxisome] + Hexanoyl Coenzyme A (N-C6:0Coenzyme A) [peroxisome] + 0.912804 prot_standard [cytoplasm] => CoA [peroxisome] + H+ [peroxisome] + Hexanoate (N-C6:0) [peroxisome]. Acylcoa Hydrolase, Peroxisome, no gene assigned.
- CoA [peroxisome] + H+ [peroxisome] + Hexanoate (N-C6:0) [peroxisome] + 0.912804 prot_standard [cytoplasm] => H2O [peroxisome] + Hexanoyl Coenzyme A (N-C6:0Coenzyme A) [peroxisome]. Acylcoa Hydrolase, Peroxisome (reversible), no gene assigned.
- Oxygen [peroxisome] + Octanoyl Coenzyme A (N-C8:0 Coenzyme A) [peroxisome] + 1.31516 prot_A0A0J9YVH1 [cytoplasm] => (2E)-Octenoyl Coenzyme A [peroxisome] + Hydrogen Peroxide [peroxisome]. Acyl Coenzyme A Oxidase, encoded by Acox3.
- (2E)-Octenoyl Coenzyme A [peroxisome] + H2O [peroxisome] + 0.959474 prot_Q9R0Z4 [cytoplasm] => 3S-Hydroxy-Octanoyl Coenzyme A [peroxisome]. Enoyl Coenzyme A Hydratase, encoded by Ehhadh.
- 3S-Hydroxy-Octanoyl Coenzyme A [peroxisome] + NAD+ [peroxisome] + 0.137958 prot_Q9R0Z4 [cytoplasm] => 3-Oxo-Octanoyl Coenzyme A [peroxisome] + H+ [peroxisome] + NADH [peroxisome]. 3-Hydroxyacyl Coenzyme A Dehydrogenase, encoded by Ehhadh.
- 3-Oxo-Octanoyl Coenzyme A [peroxisome] + CoA [peroxisome] + 0.0135787 prot_Q8VCH0 [cytoplasm] => Acetyl Coenzyme A [peroxisome] + Hexanoyl Coenzyme A (N-C6:0Coenzyme A) [peroxisome]. Acetyl Coenzyme A C-Acyltransferase, encoded by Acaa1b.
- 3-Oxo-Octanoyl Coenzyme A [peroxisome] + CoA [peroxisome] + 12.2455 prot_Q6PER8 [cytoplasm] => Acetyl Coenzyme A [peroxisome] + Hexanoyl Coenzyme A (N-C6:0Coenzyme A) [peroxisome]. Acetyl Coenzyme A C-Acyltransferase, encoded by Myo5b.
- 3S-Hydroxy-Octanoyl Coenzyme A [peroxisome] + NAD+ [peroxisome] + 0.112645 prot_P51660 [cytoplasm] => 3-Oxo-Octanoyl Coenzyme A [peroxisome] + H+ [peroxisome] + NADH [peroxisome]. 3-Hydroxyacyl Coenzyme A Dehydrogenase, encoded by Hsd17b4.
- Oxygen [peroxisome] + Octanoyl Coenzyme A (N-C8:0 Coenzyme A) [peroxisome] + 5.60607 prot_A2A848 [cytoplasm] => (2E)-Octenoyl Coenzyme A [peroxisome] + Hydrogen Peroxide [peroxisome]. Acyl Coenzyme A Oxidase, encoded by Acox1.
- L-Carnitine [peroxisome] + Octanoyl Coenzyme A (N-C8:0 Coenzyme A) [peroxisome] + 9.24763 prot_Q9QZZ3 [cytoplasm] => Octanoyl Carnitine [peroxisome] + CoA [peroxisome]. Octanoyl-CoA:L-carnitine O-octanoyltransferase EC:2.3.1.137, encoded by Crot.
- 5 CoA [peroxisome] + 5 H2O [peroxisome] + Gamma-Linolenoyl Coenzyme A [peroxisome] + 5 NAD+ [peroxisome] + 2 Oxygen [peroxisome] + 0.0216145 prot_A2A848 [cytoplasm] + 0.0135787 prot_Q8VCH0 [cytoplasm] + 0.00989228 prot_Q9R0Z4 [cytoplasm] => 5 Acetyl Coenzyme A [peroxisome] + 2 Hydrogen Peroxide [peroxisome] + 5 H+ [peroxisome] + 5 NADH [peroxisome] + Octanoyl Coenzyme A (N-C8:0 Coenzyme A) [peroxisome]. Beta oxidation of long chain fatty acid, encoded by Acaa1b and Acox1 and Ehhadh.
- 5 CoA [peroxisome] + 5 H2O [peroxisome] + Gamma-Linolenoyl Coenzyme A [peroxisome] + 5 NAD+ [peroxisome] + 2 Oxygen [peroxisome] + 0.0216145 prot_A2A848 [cytoplasm] + 0.0245315 prot_P51660 [cytoplasm] + 0.0135787 prot_Q8VCH0 [cytoplasm] => 5 Acetyl Coenzyme A [peroxisome] + 2 Hydrogen Peroxide [peroxisome] + 5 H+ [peroxisome] + 5 NADH [peroxisome] + Octanoyl Coenzyme A (N-C8:0 Coenzyme A) [peroxisome]. Beta oxidation of long chain fatty acid, encoded by Acox1 and Hsd17b4 and Acaa1b.
- 5 CoA [peroxisome] + 5 H2O [peroxisome] + Gamma-Linolenoyl Coenzyme A [peroxisome] + 5 NAD+ [peroxisome] + 2 Oxygen [peroxisome] + 0.0216145 prot_A2A848 [cytoplasm] + 0.0135787 prot_Q8VCH0 [cytoplasm] + 0.00989228 prot_Q9R0Z4 [cytoplasm] => 5 Acetyl Coenzyme A [peroxisome] + 2 Hydrogen Peroxide [peroxisome] + 5 H+ [peroxisome] + 5 NADH [peroxisome] + Octanoyl Coenzyme A (N-C8:0 Coenzyme A) [peroxisome]. Beta oxidation of long chain fatty acid, encoded by Acox1 and Acaa1b and Ehhadh.
- Gamma-Linolenoyl Coenzyme A [peroxisome] + Oxygen [peroxisome] + 1.31516 prot_A0A0J9YVH1 [cytoplasm] => 2E,6Z,9Z,12Z-Octadecatetraenoyl Coenzyme A [peroxisome] + Hydrogen Peroxide [peroxisome]. Acyl Coenzyme A Oxidase, encoded by Acox3.
- Gamma-Linolenoyl Coenzyme A [peroxisome] + Oxygen [peroxisome] + 1.83782 prot_E9Q5T5 [cytoplasm] => 2E,6Z,9Z,12Z-Octadecatetraenoyl Coenzyme A [peroxisome] + Hydrogen Peroxide [peroxisome]. Acyl Coenzyme A Oxidase, encoded by Acox2.
- Gamma-Linolenoyl Coenzyme A [peroxisome] + Oxygen [peroxisome] + 5.60607 prot_A2A848 [cytoplasm] => 2E,6Z,9Z,12Z-Octadecatetraenoyl Coenzyme A [peroxisome] + Hydrogen Peroxide [peroxisome]. Acyl Coenzyme A Oxidase, encoded by Acox1.
- Trans-2-Cis,Cis,Cis-8,11,14-Eicosatetraenoyl Coenzyme A [peroxisome] + 0.0214918 prot_Q3TCD4 [cytoplasm] => Trans-3-Cis-8,11,14-Eicosatetraenoyl Coenzyme A [peroxisome]. Dodecenoyl Coenzyme A Isomerase, encoded by Eci2.
- Trans-3-Cis-8,11,14-Eicosatetraenoyl Coenzyme A [peroxisome] + NADP+ [peroxisome] + 0.208556 prot_A0A494B906 [cytoplasm] => 2-Trans-Cis,Cis,Cis,Cis-4,8,11,14-Eicosapentaenoyl Coenzyme A [peroxisome] + H+ [peroxisome] + NADPH [peroxisome]. 2,4-Dienoyl Coenzyme A Reductase (NADPH) (reversible), encoded by Decr2.
- 2-Trans-Cis,Cis,Cis,Cis-4,8,11,14-Eicosapentaenoyl Coenzyme A [peroxisome] + H+ [peroxisome] + NADPH [peroxisome] + 0.0956518 prot_A0A494B906 [cytoplasm] => Trans-3-Cis-8,11,14-Eicosatetraenoyl Coenzyme A [peroxisome] + NADP+ [peroxisome]. 2,4-Dienoyl Coenzyme A Reductase (NADPH), encoded by Decr2.
- Trans-3-Cis-8,11,14-Eicosatetraenoyl Coenzyme A [peroxisome] + 0.0214918 prot_Q3TCD4 [cytoplasm] => Trans-2-Cis,Cis,Cis-8,11,14-Eicosatetraenoyl Coenzyme A [peroxisome]. Dodecenoyl Coenzyme A Isomerase (reversible), encoded by Eci2.
- Trans-2-Cis,Cis,Cis-8,11,14-Eicosatetraenoyl Coenzyme A [peroxisome] + 0.0164871 prot_Q9R0Z4 [cytoplasm] => Trans-3-Cis-8,11,14-Eicosatetraenoyl Coenzyme A [peroxisome]. Dodecenoyl Coenzyme A Isomerase, encoded by Ehhadh.
- Trans-3-Cis-8,11,14-Eicosatetraenoyl Coenzyme A [peroxisome] + 0.0164871 prot_Q9R0Z4 [cytoplasm] => Trans-2-Cis,Cis,Cis-8,11,14-Eicosatetraenoyl Coenzyme A [peroxisome]. Dodecenoyl Coenzyme A Isomerase (reversible), encoded by Ehhadh.
- 4-Decenoyl Coenzyme A [peroxisome] + Oxygen [peroxisome] + 5.60607 prot_A2A848 [cytoplasm] => 2,4-Decadienoyl Coenzyme A [peroxisome] + Hydrogen Peroxide [peroxisome]. Fatty Acid Beta Oxidation (C10:1->C10:2), Peroxisomal, encoded by Acox1.
- 2,4-Decadienoyl Coenzyme A [peroxisome] + H+ [peroxisome] + NADPH [peroxisome] + 0.0956518 prot_A0A494B906 [cytoplasm] => 3-Decenoyl Coenzyme A [peroxisome] + NADP+ [peroxisome]. Fatty Acid Beta Oxidation (C10:2->C10:1), Peroxisomal, encoded by Decr2.
- 3-Decenoyl Coenzyme A [peroxisome] + 0.0164871 prot_Q9R0Z4 [cytoplasm] => Trans-Dec-2-Enoyl Coenzyme A [peroxisome]. Isomerization (C10:1), Peroxisomal, encoded by Ehhadh.
- Trans-Dec-2-Enoyl Coenzyme A [peroxisome] + H2O [peroxisome] + 0.00154275 prot_Q8BH95 [cytoplasm] + 0.00405221 prot_Q8BMS1 [cytoplasm] + 0.00157104 prot_Q9R0Z4 [cytoplasm] => (S)-3-Hydroxydecanoyl Coenzyme A [peroxisome]. 3 hydroxyacyl CoA dehydratase  3 hydroxydecanoyl CoA   peroxisomal (EC 4.2.1.17, 4.2.1.74), encoded by Hadha and Ehhadh and Echs1.
- (S)-3-Hydroxydecanoyl Coenzyme A [peroxisome] + NAD+ [peroxisome] + 0.00168931 prot_Q61425 [cytoplasm] + 0.00405221 prot_Q8BMS1 [cytoplasm] + 0.00157104 prot_Q9R0Z4 [cytoplasm] => 3-Oxodecanoyl Coenzyme A [peroxisome] + H+ [peroxisome] + NADH [peroxisome]. 3 hydroxyacyl CoA dehydrogenase  3 oxodecanoyl CoA   peroxisomal (EC 1.1.1.211, 1.1.1.35), encoded by Hadha and Ehhadh and Hadh.
- 3-Oxodecanoyl Coenzyme A [peroxisome] + CoA [peroxisome] + 0.0135787 prot_Q8VCH0 [cytoplasm] => Acetyl Coenzyme A [peroxisome] + Octanoyl Coenzyme A (N-C8:0 Coenzyme A) [peroxisome]. Acetyl CoA C acetyltransferase  octanoyl CoA   peroxisomal (EC 2.3.1.16, 2.3.1.9), encoded by Acaa1b.
- CoA [peroxisome] + Trans-Dec-2-Enoyl Coenzyme A [peroxisome] + H2O [peroxisome] + NAD+ [peroxisome] + 0.0245315 prot_P51660 [cytoplasm] + 0.0135787 prot_Q8VCH0 [cytoplasm] + 0.00989228 prot_Q9R0Z4 [cytoplasm] => Acetyl Coenzyme A [peroxisome] + H+ [peroxisome] + NADH [peroxisome] + Octanoyl Coenzyme A (N-C8:0 Coenzyme A) [peroxisome]. Fatty Acid Beta Oxidation (C10:1->C8:0), Peroxisomal, encoded by Ehhadh and Hsd17b4 and Acaa1b.
- 3-Decenoyl Coenzyme A [peroxisome] + 0.0214918 prot_Q3TCD4 [cytoplasm] => Trans-Dec-2-Enoyl Coenzyme A [peroxisome]. Isomerization (C10:1), Peroxisomal, encoded by Eci2.
- 2,4-Decadienoyl Coenzyme A [peroxisome] + H+ [peroxisome] + NADH [peroxisome] + 40.2378 prot_Q4FJK0 [cytoplasm] => 3-Decenoyl Coenzyme A [peroxisome] + NAD+ [peroxisome]. 2, 4-Dienoyl Coenzyme A Reductase (NADPH), encoded by Decr1.
- 2,4-Decadienoyl Coenzyme A [peroxisome] + H+ [peroxisome] + NADH [peroxisome] + 9.43556 prot_A0A494B906 [cytoplasm] => 3-Decenoyl Coenzyme A [peroxisome] + NAD+ [peroxisome]. 2, 4-Dienoyl Coenzyme A Reductase (NADPH), encoded by Decr2.
- 2,4-Decadienoyl Coenzyme A [peroxisome] + FADH2 [peroxisome] + 5.60607 prot_A2A848 [cytoplasm] => 4-Decenoyl Coenzyme A [peroxisome] + FAD [peroxisome]. RE1519X (reversible), encoded by Acox1.
- 4-Decenoyl Coenzyme A [peroxisome] + 1.31516 prot_A0A0J9YVH1 [cytoplasm] => 2,4-Decadienoyl Coenzyme A [peroxisome] + 2 Hydrogen atom [peroxisome]. Acyl Coenzyme A Oxidase, encoded by Acox3.
- 2,4-Decadienoyl Coenzyme A [peroxisome] + FADH2 [peroxisome] + 0.198424 prot_A0A0J9YVH1 [cytoplasm] => 4-Decenoyl Coenzyme A [peroxisome] + FAD [peroxisome]. RE1519X (reversible), encoded by Acox3.
- 4-Decenoyl Coenzyme A [peroxisome] + 5.60607 prot_A2A848 [cytoplasm] => 2,4-Decadienoyl Coenzyme A [peroxisome] + 2 Hydrogen atom [peroxisome]. Acyl Coenzyme A Oxidase, encoded by Acox1.
- 4-Decenoyl Coenzyme A [peroxisome] + FAD [peroxisome] + 5.60607 prot_A2A848 [cytoplasm] => 2,4-Decadienoyl Coenzyme A [peroxisome] + FADH2 [peroxisome]. RE1519X, encoded by Acox1.
- 4-Decenoyl Coenzyme A [peroxisome] + FAD [peroxisome] + 1.31516 prot_A0A0J9YVH1 [cytoplasm] => 2,4-Decadienoyl Coenzyme A [peroxisome] + FADH2 [peroxisome]. RE1519X, encoded by Acox3.
- Cis,Cis-Myristo-5,8-Dienoyl Coenzyme A [peroxisome] + FAD [peroxisome] + 1.31516 prot_A0A0J9YVH1 [cytoplasm] => Trans-2-Cis,Cis-5,8-Tetradecatrienoyl Coenzyme A [peroxisome] + FADH2 [peroxisome]. RE1518X, encoded by Acox3.
- (3S)-3-Hydroxylinoleoyl Coenzyme A [peroxisome] + 0.959474 prot_Q9R0Z4 [cytoplasm] => Trans,Cis,Cis-2,9,12-Octadecatrienoyl Coenzyme A [peroxisome] + H2O [peroxisome]. Enoyl Coenzyme A Hydratase (reversible), encoded by Ehhadh.
- Trans,Cis,Cis-2,9,12-Octadecatrienoyl Coenzyme A [peroxisome] + FADH2 [peroxisome] + 5.60607 prot_A2A848 [cytoplasm] => FAD [peroxisome] + Linoleic Coenzyme A [peroxisome]. RE1516X (reversible), encoded by Acox1.
- FAD [peroxisome] + Linoleic Coenzyme A [peroxisome] + 5.60607 prot_A2A848 [cytoplasm] => Trans,Cis,Cis-2,9,12-Octadecatrienoyl Coenzyme A [peroxisome] + FADH2 [peroxisome]. RE1516X, encoded by Acox1.
- Trans,Cis,Cis-2,9,12-Octadecatrienoyl Coenzyme A [peroxisome] + FADH2 [peroxisome] + 0.198424 prot_A0A0J9YVH1 [cytoplasm] => FAD [peroxisome] + Linoleic Coenzyme A [peroxisome]. RE1516X (reversible), encoded by Acox3.
- FAD [peroxisome] + Linoleic Coenzyme A [peroxisome] + 0.156427 prot_A0A0J9YVH1 [cytoplasm] => Trans,Cis,Cis-2,9,12-Octadecatrienoyl Coenzyme A [peroxisome] + FADH2 [peroxisome]. RE1516X, encoded by Acox3.
- Trans,Cis,Cis-2,9,12-Octadecatrienoyl Coenzyme A [peroxisome] + H2O [peroxisome] + 0.959474 prot_Q9R0Z4 [cytoplasm] => (3S)-3-Hydroxylinoleoyl Coenzyme A [peroxisome]. Enoyl Coenzyme A Hydratase, encoded by Ehhadh.
- L-Carnitine [peroxisome] + Linoleic Coenzyme A [peroxisome] + 0.0132414 prot_A2A8E7 [cytoplasm] + 0.0469575 prot_A8ASF5 [cytoplasm] => CoA [peroxisome] + Linoleyl Carnitine [peroxisome]. Palmitoyl-CoA:L-carnitine O-palmitoyltransferase Fatty acid metabolism EC:2.3.1.21, encoded by Cpt1a and Cpt2.
- Dodecanedioyl Coenzyme A [peroxisome] + L-Carnitine [peroxisome] + 9.24763 prot_Q9QZZ3 [cytoplasm] => Dodecanedioyl Carnitine [peroxisome] + CoA [peroxisome]. Production of Dodecanedioyl Carnitine, encoded by Crot.
- Dodecanedioyl Carnitine [peroxisome] + CoA [peroxisome] + 13.859 prot_Q9QZZ3 [cytoplasm] => Dodecanedioyl Coenzyme A [peroxisome] + L-Carnitine [peroxisome]. Production of Dodecanedioyl Carnitine (reversible), encoded by Crot.
- Dodecanedioyl Coenzyme A [peroxisome] + H2O [peroxisome] + 0.35483 prot_G3UXJ8 [cytoplasm] => CoA [peroxisome] + Dodecanedioic Acid [peroxisome] + H+ [peroxisome]. Thioesterification of Dodecanedioyl Coenzyme A for Release into Cytosol, encoded by Acot8.
- Dodecanedioic Acid [peroxisome] => Dodecanedioic Acid [cytoplasm]. Transport of Dodecanedioic Acid by Diffusion, no gene assigned.
- ATP + CoA + Dodecanedioic Acid + 0.912804 prot_standard => AMP + Dodecanedioyl Coenzyme A + Diphosphate in the cytoplasm. Activation of Dodecanedioic Acid, no gene assigned.
- Dodecanedioic Acid [cytoplasm] => Dodecanedioic Acid [peroxisome]. Transport of Dodecanedioic Acid by Diffusion (reversible), no gene assigned.
- Dodecanedioyl Coenzyme A [peroxisome] + CoA [peroxisome] + H2O [peroxisome] + NAD+ [peroxisome] + Oxygen [peroxisome] + 0.0216145 prot_A2A848 [cytoplasm] + 0.0245315 prot_P51660 [cytoplasm] + 0.0135787 prot_Q8VCH0 [cytoplasm] + 0.00989228 prot_Q9R0Z4 [cytoplasm] => Acetyl Coenzyme A [peroxisome] + Hydrogen Peroxide [peroxisome] + H+ [peroxisome] + NADH [peroxisome] + Sebacoyl Coenzyme A [peroxisome]. Fatty Acid Beta Oxidation (C12Dc->C10Dc), Peroxisomal, encoded by Acox1 and Ehhadh and Hsd17b4 and Acaa1b.
- H2O [peroxisome] + Oxygen [peroxisome] + 0.00397813 prot_A2A848 [cytoplasm] + 0.00205169 prot_O35459 [cytoplasm] + Sebacoyl Coenzyme A [peroxisome] => 3-Hydroxy-Sebacoyl Coenzyme A [peroxisome] + Hydrogen Peroxide [peroxisome]. Formation of 3-Hydroxy-Sebacoyl Coa, encoded by Acox1 and Ech1.
- 3-Hydroxy-Sebacoyl Coenzyme A [peroxisome] + H2O [peroxisome] + 0.912804 prot_standard [cytoplasm] => 3-Hydroxy-Sebacic Acid [peroxisome] + CoA [peroxisome] + H+ [peroxisome]. Formation of 3-Hydroxy-Sebacic Acid, no gene assigned.
- H2O [peroxisome] + Oxygen [peroxisome] + 5.60607 prot_A2A848 [cytoplasm] + 2.56572 prot_Q9R0Z4 [cytoplasm] + Sebacoyl Coenzyme A [peroxisome] => 3-Hydroxy-Sebacoyl Coenzyme A [peroxisome] + Hydrogen Peroxide [peroxisome]. Formation of 3-Hydroxy-Sebacoyl Coa, encoded by Acox1 and Ehhadh.
- CoA [peroxisome] + H2O [peroxisome] + NAD+ [peroxisome] + Oxygen [peroxisome] + 0.0216145 prot_A2A848 [cytoplasm] + 0.0245315 prot_P51660 [cytoplasm] + 0.0135787 prot_Q8VCH0 [cytoplasm] + 0.00989228 prot_Q9R0Z4 [cytoplasm] + Sebacoyl Coenzyme A [peroxisome] => Acetyl Coenzyme A [peroxisome] + Hydrogen Peroxide [peroxisome] + H+ [peroxisome] + NADH [peroxisome] + Suberyl Coenzyme A [peroxisome]. Fatty Acid Beta Oxidation (C10Dc->C8Dc), encoded by Acox1 and Ehhadh and Hsd17b4 and Acaa1b.
- H2O [peroxisome] + Oxygen [peroxisome] + 0.00397813 prot_A2A848 [cytoplasm] + 0.00205169 prot_O35459 [cytoplasm] + Suberyl Coenzyme A [peroxisome] => 3-Hydoxy-Suberyl Coenzyme A [peroxisome] + Hydrogen Peroxide [peroxisome]. Formation of 3-Hydoxy-Suberyl Coa, encoded by Acox1 and Ech1.
- 3-Hydoxy-Suberyl Coenzyme A [peroxisome] + H2O [peroxisome] + 0.912804 prot_standard [cytoplasm] => 3-Hydoxy-Suberic Acid [peroxisome] + CoA [peroxisome] + H+ [peroxisome]. Formation of 3-Hydoxy-Suberic Acid, no gene assigned.
- H2O [peroxisome] + Oxygen [peroxisome] + 5.60607 prot_A2A848 [cytoplasm] + 2.56572 prot_Q9R0Z4 [cytoplasm] + Suberyl Coenzyme A [peroxisome] => 3-Hydoxy-Suberyl Coenzyme A [peroxisome] + Hydrogen Peroxide [peroxisome]. Formation of 3-Hydoxy-Suberyl Coa, encoded by Acox1 and Ehhadh.
- CoA [peroxisome] + H2O [peroxisome] + NAD+ [peroxisome] + Oxygen [peroxisome] + 0.0216145 prot_A2A848 [cytoplasm] + 0.0245315 prot_P51660 [cytoplasm] + 0.0135787 prot_Q8VCH0 [cytoplasm] + 0.00989228 prot_Q9R0Z4 [cytoplasm] + Suberyl Coenzyme A [peroxisome] => Acetyl Coenzyme A [peroxisome] + Adipoyl Coenzyme A [peroxisome] + Hydrogen Peroxide [peroxisome] + H+ [peroxisome] + NADH [peroxisome]. Fatty Acid Beta Oxidation (C8Dc->C6Dc), Peroxisomal, encoded by Acox1 and Ehhadh and Hsd17b4 and Acaa1b.
- Adipoyl Coenzyme A [peroxisome] + H2O [peroxisome] + 0.35483 prot_G3UXJ8 [cytoplasm] => Adipic Acid [peroxisome] + CoA [peroxisome] + H+ [peroxisome]. Thioesterification of adipoyl coA for release into cytosol, encoded by Acot8.
- Adipic Acid [peroxisome] => Adipic Acid [cytoplasm]. Transport into cytosol (diffusion), no gene assigned.
- Adipic Acid + ATP + CoA + 0.912804 prot_standard => Adipoyl Coenzyme A + AMP + Diphosphate in the cytoplasm. Activation of adipic acid for formation of adipoyl carnitine, no gene assigned.
- Adipic Acid [cytoplasm] => Adipic Acid [peroxisome]. Transport into cytosol (diffusion) (reversible), no gene assigned.
- Adipoyl Coenzyme A [peroxisome] + CoA [peroxisome] + H2O [peroxisome] + NAD+ [peroxisome] + Oxygen [peroxisome] + 0.0216145 prot_A2A848 [cytoplasm] + 0.0245315 prot_P51660 [cytoplasm] + 0.0135787 prot_Q8VCH0 [cytoplasm] + 0.00989228 prot_Q9R0Z4 [cytoplasm] => Acetyl Coenzyme A [peroxisome] + Hydrogen Peroxide [peroxisome] + H+ [peroxisome] + NADH [peroxisome] + Succinyl Coenzyme A [peroxisome]. Fatty Acid Beta Oxidation (C6Dc->C4Dc), Peroxisomal, encoded by Acox1 and Ehhadh and Hsd17b4 and Acaa1b.
- L-Carnitine [peroxisome] + 8.55694 prot_Q9QZZ3 [cytoplasm] + Succinyl Coenzyme A [peroxisome] => Succinyl Carnitine [peroxisome] + CoA [peroxisome]. Production of succinyl carnitine, encoded by Crot.
- H2O [peroxisome] + 4.90307 prot_A0A1Y7VK62 [cytoplasm] + Succinyl Coenzyme A [peroxisome] => CoA [peroxisome] + H+ [peroxisome] + Succinate [peroxisome]. Thioesterification of succinyl coa for release into cytosol (EC 3.1.2.3), encoded by Acot4.
- H2O [peroxisome] + 220.973 prot_G3UXJ8 [cytoplasm] + Succinyl Coenzyme A [peroxisome] => CoA [peroxisome] + H+ [peroxisome] + Succinate [peroxisome]. Thioesterification of succinyl coa for release into cytosol (EC 3.1.2.3), encoded by Acot8.
- H2O [peroxisome] + 0.35483 prot_G3UXJ8 [cytoplasm] + Suberyl Coenzyme A [peroxisome] => CoA [peroxisome] + H+ [peroxisome] + Suberic Acid [peroxisome]. Thioesterification of suberyl coa for release into cytosol, encoded by Acot8.
- Suberic Acid [peroxisome] => Suberic Acid [cytoplasm]. Transport of suberic acid into cytosol (diffusion), no gene assigned.
- Suberic Acid [cytoplasm] => Suberic Acid [peroxisome]. Transport of suberic acid into cytosol (diffusion) (reversible), no gene assigned.
- ATP + CoA + 0.912804 prot_standard + Suberic Acid => AMP + Diphosphate + Suberyl Coenzyme A in the cytoplasm. Activation of suberic acid for formation of suberyl carnitine, no gene assigned.
- L-Carnitine [peroxisome] + 9.24763 prot_Q9QZZ3 [cytoplasm] + Suberyl Coenzyme A [peroxisome] => Suberyl Carnitine [peroxisome] + CoA [peroxisome]. Production of suberyl carnitine, encoded by Crot.
- Suberyl Carnitine [peroxisome] + 0.986865 prot_Q7TPW6 [cytoplasm] => Suberyl Carnitine [cytoplasm]. Transport of suberyl carnitine into cytosol, encoded by Slc25a20.
- Suberyl Carnitine [cytoplasm] => Suberyl Carnitine [extracellular]. Transport of suberyl carnitine into the extra cellular space, no gene assigned.
- Suberyl Carnitine [cytoplasm] + 0.986865 prot_Q7TPW6 [cytoplasm] => Suberyl Carnitine [peroxisome]. Transport of suberyl carnitine into cytosol (reversible), encoded by Slc25a20.
- Suberyl Carnitine [peroxisome] + CoA [peroxisome] + 13.859 prot_Q9QZZ3 [cytoplasm] => L-Carnitine [peroxisome] + Suberyl Coenzyme A [peroxisome]. Production of suberyl carnitine (reversible), encoded by Crot.
- L-Carnitine [peroxisome] + 9.24763 prot_Q9QZZ3 [cytoplasm] + Sebacoyl Coenzyme A [peroxisome] => Sebacoyl Carnitine [peroxisome] + CoA [peroxisome]. Production of sebacoyl carnitine, encoded by Crot.
- Sebacoyl Carnitine [peroxisome] + CoA [peroxisome] + 13.859 prot_Q9QZZ3 [cytoplasm] => L-Carnitine [peroxisome] + Sebacoyl Coenzyme A [peroxisome]. Production of sebacoyl carnitine (reversible), encoded by Crot.
- L-Carnitine [peroxisome] + Palmitoyl Coenzyme A (N-C16:0 Coenzyme A) [peroxisome] + 0.0132414 prot_A2A8E7 [cytoplasm] + 0.0469575 prot_A8ASF5 [cytoplasm] => CoA [peroxisome] + L-Palmitoylcarnitine [peroxisome]. Palmitoyl-CoA:L-carnitine O-palmitoyltransferase Fatty acid metabolism EC:2.3.1.21, encoded by Cpt1a and Cpt2.
- CoA [peroxisome] + L-Palmitoylcarnitine [peroxisome] + 0.0132414 prot_A2A8E7 [cytoplasm] + 0.0469575 prot_A8ASF5 [cytoplasm] => L-Carnitine [peroxisome] + Palmitoyl Coenzyme A (N-C16:0 Coenzyme A) [peroxisome]. Palmitoyl-CoA:L-carnitine O-palmitoyltransferase Fatty acid metabolism EC:2.3.1.21 (reversible), encoded by Cpt1a and Cpt2.
- Arachidonoyl Coenzyme A [peroxisome] + L-Carnitine [peroxisome] + 0.0132414 prot_A2A8E7 [cytoplasm] + 0.0469575 prot_A8ASF5 [cytoplasm] => C20:4 Carnitine [peroxisome] + CoA [peroxisome]. Palmitoyl-CoA:L-carnitine O-palmitoyltransferase Fatty acid metabolism EC:2.3.1.21, encoded by Cpt1a and Cpt2.
- Oxygen [peroxisome] + Palmitoyl Coenzyme A (N-C16:0 Coenzyme A) [peroxisome] + 5.60607 prot_A2A848 [cytoplasm] => Hydrogen Peroxide [peroxisome] + Trans-Hexadec-2-Enoyl Coenzyme A [peroxisome]. Acyl CoA oxidase  hexadecanoyl CoA   peroxisomal, encoded by Acox1.
- H2O [peroxisome] + Trans-Hexadec-2-Enoyl Coenzyme A [peroxisome] + 0.00154275 prot_Q8BH95 [cytoplasm] + 0.00405221 prot_Q8BMS1 [cytoplasm] + 0.00157104 prot_Q9R0Z4 [cytoplasm] => 3S-Hydroxyhexadecanoyl Coenzyme A [peroxisome]. (S)-3-Hydroxyhexadecanoyl Coenzyme A Hydro-Lyase, encoded by Hadha and Ehhadh and Echs1.
- 3S-Hydroxyhexadecanoyl Coenzyme A [peroxisome] + NAD+ [peroxisome] + 0.00168931 prot_Q61425 [cytoplasm] + 0.00405221 prot_Q8BMS1 [cytoplasm] + 0.00157104 prot_Q9R0Z4 [cytoplasm] => 3-Oxopalmitoyl Coenzyme A [peroxisome] + H+ [peroxisome] + NADH [peroxisome]. (S)-3-Hydroxyhexadecanoyl Coenzyme A:NAD+ Oxidoreductase, encoded by Hadha and Ehhadh and Hadh.
- 3-Oxopalmitoyl Coenzyme A [peroxisome] + CoA [peroxisome] + 0.0135787 prot_Q8VCH0 [cytoplasm] => Acetyl Coenzyme A [peroxisome] + Myristoyl Coenzyme A [peroxisome]. Acetyl CoA acyltransferase  tetradecanoyl CoA   peroxisomal (EC 2.3.1.155, 2.3.1.16, 2.3.1.9), encoded by Acaa1b.
- CoA [peroxisome] + H2O [peroxisome] + NAD+ [peroxisome] + Oxygen [peroxisome] + 0.0216145 prot_A2A848 [cytoplasm] + 0.0245315 prot_P51660 [cytoplasm] + 0.0135787 prot_Q8VCH0 [cytoplasm] + 0.00989228 prot_Q9R0Z4 [cytoplasm] + Myristoyl Coenzyme A [peroxisome] => Acetyl Coenzyme A [peroxisome] + Lauroyl Coenzyme A [peroxisome] + Hydrogen Peroxide [peroxisome] + H+ [peroxisome] + NADH [peroxisome]. Beta oxidation of long chain fatty acid, encoded by Acox1 and Ehhadh and Hsd17b4 and Acaa1b.
- Lauroyl Coenzyme A [peroxisome] + Oxygen [peroxisome] + 0.176295 prot_A0A0J9YVH1 [cytoplasm] => Trans-Dodec-2-Enoyl Coenzyme A [peroxisome] + Hydrogen Peroxide [peroxisome]. Acyl CoA oxidase  dodecanoyl CoA   peroxisomal, encoded by Acox3.
- Trans-Dodec-2-Enoyl Coenzyme A [peroxisome] + H2O [peroxisome] + 0.00154275 prot_Q8BH95 [cytoplasm] + 0.00405221 prot_Q8BMS1 [cytoplasm] + 0.00157104 prot_Q9R0Z4 [cytoplasm] => (S)-3-Hydroxydodecanoyl Coenzyme A [peroxisome]. 3 hydroxyacyl CoA dehydratase  3 hydroxydodecanoyl CoA   peroxisomal (EC 4.2.1.17, 4.2.1.74), encoded by Hadha and Ehhadh and Echs1.
- (S)-3-Hydroxydodecanoyl Coenzyme A [peroxisome] + NAD+ [peroxisome] + 0.00168931 prot_Q61425 [cytoplasm] + 0.00405221 prot_Q8BMS1 [cytoplasm] + 0.00157104 prot_Q9R0Z4 [cytoplasm] => 3-Oxododecanoyl Coenzyme A [peroxisome] + H+ [peroxisome] + NADH [peroxisome]. 3 hydroxyacyl CoA dehydrogenase  3 oxodecanoyl CoA   peroxisomal (EC 1.1.1.211, 1.1.1.35), encoded by Hadha and Ehhadh and Hadh.
- 3-Oxododecanoyl Coenzyme A [peroxisome] + CoA [peroxisome] + 0.0135787 prot_Q8VCH0 [cytoplasm] => Acetyl Coenzyme A [peroxisome] + Decanoyl Coenzyme A (N-C10:0 Coenzyme A) [peroxisome]. Acetyl CoA C acyltransferase  decanoyl CoA   peroxisomal (EC 2.3.1.9), encoded by Acaa1b.
- Decanoyl Coenzyme A (N-C10:0 Coenzyme A) [peroxisome] + Oxygen [peroxisome] + 1.31516 prot_A0A0J9YVH1 [cytoplasm] => Trans-Dec-2-Enoyl Coenzyme A [peroxisome] + Hydrogen Peroxide [peroxisome]. Acyl CoA oxidase  decanoyl CoA   peroxisomal, encoded by Acox3.
- Decanoyl Coenzyme A (N-C10:0 Coenzyme A) [peroxisome] + Oxygen [peroxisome] + 5.60607 prot_A2A848 [cytoplasm] => Trans-Dec-2-Enoyl Coenzyme A [peroxisome] + Hydrogen Peroxide [peroxisome]. Acyl CoA oxidase  decanoyl CoA   peroxisomal, encoded by Acox1.
- CoA [peroxisome] + Decanoyl Coenzyme A (N-C10:0 Coenzyme A) [peroxisome] + H2O [peroxisome] + NAD+ [peroxisome] + Oxygen [peroxisome] + 0.0216145 prot_A2A848 [cytoplasm] + 0.0245315 prot_P51660 [cytoplasm] + 0.0135787 prot_Q8VCH0 [cytoplasm] + 0.00989228 prot_Q9R0Z4 [cytoplasm] => Acetyl Coenzyme A [peroxisome] + Hydrogen Peroxide [peroxisome] + H+ [peroxisome] + NADH [peroxisome] + Octanoyl Coenzyme A (N-C8:0 Coenzyme A) [peroxisome]. Beta oxidation of long chain fatty acid, encoded by Acox1 and Ehhadh and Hsd17b4 and Acaa1b.
- CoA [peroxisome] + Trans-Dodec-2-Enoyl Coenzyme A [peroxisome] + H2O [peroxisome] + NAD+ [peroxisome] + 0.0245315 prot_P51660 [cytoplasm] + 0.0135787 prot_Q8VCH0 [cytoplasm] + 0.00989228 prot_Q9R0Z4 [cytoplasm] => Acetyl Coenzyme A [peroxisome] + Decanoyl Coenzyme A (N-C10:0 Coenzyme A) [peroxisome] + H+ [peroxisome] + NADH [peroxisome]. Fatty Acid Beta Xoidation (C12:1->C10), Peroxisomal, encoded by Ehhadh and Hsd17b4 and Acaa1b.
- Lauroyl Coenzyme A [peroxisome] + Oxygen [peroxisome] + 5.60607 prot_A2A848 [cytoplasm] => Trans-Dodec-2-Enoyl Coenzyme A [peroxisome] + Hydrogen Peroxide [peroxisome]. Acyl CoA oxidase  dodecanoyl CoA   peroxisomal, encoded by Acox1.
- CoA [peroxisome] + Lauroyl Coenzyme A [peroxisome] + H2O [peroxisome] + NAD+ [peroxisome] + Oxygen [peroxisome] + 0.0216145 prot_A2A848 [cytoplasm] + 0.0245315 prot_P51660 [cytoplasm] + 0.0135787 prot_Q8VCH0 [cytoplasm] + 0.00989228 prot_Q9R0Z4 [cytoplasm] => Acetyl Coenzyme A [peroxisome] + Decanoyl Coenzyme A (N-C10:0 Coenzyme A) [peroxisome] + Hydrogen Peroxide [peroxisome] + H+ [peroxisome] + NADH [peroxisome]. Beta oxidation of long chain fatty acid, encoded by Acox1 and Ehhadh and Hsd17b4 and Acaa1b.
- Oxygen [peroxisome] + 0.181305 prot_A0A0J9YVH1 [cytoplasm] + Myristoyl Coenzyme A [peroxisome] => (2E)-Tetradecenoyl Coenzyme A [peroxisome] + Hydrogen Peroxide [peroxisome]. Acyl-CoA Oxidase, encoded by Acox3.
- (2E)-Tetradecenoyl Coenzyme A [peroxisome] + H2O [peroxisome] + 0.00154275 prot_Q8BH95 [cytoplasm] + 0.00405221 prot_Q8BMS1 [cytoplasm] + 0.00157104 prot_Q9R0Z4 [cytoplasm] => (S)-3-Hydroxytetradecanoyl Coenzyme A [peroxisome]. (S)-3-Hydroxytetradecanoyl Coenzyme A Hydro-Lyase, encoded by Hadha and Ehhadh and Echs1.
- (S)-3-Hydroxytetradecanoyl Coenzyme A [peroxisome] + NAD+ [peroxisome] + 0.00168931 prot_Q61425 [cytoplasm] + 0.00405221 prot_Q8BMS1 [cytoplasm] + 0.00157104 prot_Q9R0Z4 [cytoplasm] => 3-Oxotetradecanoyl Coenzyme A [peroxisome] + H+ [peroxisome] + NADH [peroxisome]. 3 Hydroxyacyl CoA dehydrogenase  3 oxotetradecanoyl CoA   peroxisomal (EC 1.1.1.211, 1.1.1.35), encoded by Hadha and Ehhadh and Hadh.
- 3-Oxotetradecanoyl Coenzyme A [peroxisome] + CoA [peroxisome] + 0.0135787 prot_Q8VCH0 [cytoplasm] => Acetyl Coenzyme A [peroxisome] + Lauroyl Coenzyme A [peroxisome]. Acetyl CoA C acetyltransferase  dodecanoyl   peroxisomal (EC 2.3.1.16, 2.3.1.9), encoded by Acaa1b.
- Oxygen [peroxisome] + 5.60607 prot_A2A848 [cytoplasm] + Myristoyl Coenzyme A [peroxisome] => (2E)-Tetradecenoyl Coenzyme A [peroxisome] + Hydrogen Peroxide [peroxisome]. Acyl-CoA Oxidase, encoded by Acox1.
- CoA [peroxisome] + H2O [peroxisome] + NAD+ [peroxisome] + Oxygen [peroxisome] + Palmitoyl Coenzyme A (N-C16:0 Coenzyme A) [peroxisome] + 0.0216145 prot_A2A848 [cytoplasm] + 0.0245315 prot_P51660 [cytoplasm] + 0.0135787 prot_Q8VCH0 [cytoplasm] + 0.00989228 prot_Q9R0Z4 [cytoplasm] => Acetyl Coenzyme A [peroxisome] + Hydrogen Peroxide [peroxisome] + H+ [peroxisome] + NADH [peroxisome] + Myristoyl Coenzyme A [peroxisome]. Beta oxidation of long chain fatty acid, encoded by Acox1 and Ehhadh and Hsd17b4 and Acaa1b.
- 4 CoA [peroxisome] + 4 H2O [peroxisome] + 4 NAD+ [peroxisome] + 4 Oxygen [peroxisome] + Palmitoyl Coenzyme A (N-C16:0 Coenzyme A) [peroxisome] + 0.0216145 prot_A2A848 [cytoplasm] + 0.0245315 prot_P51660 [cytoplasm] + 0.0135787 prot_Q8VCH0 [cytoplasm] => 4 Acetyl Coenzyme A [peroxisome] + 4 Hydrogen Peroxide [peroxisome] + 4 H+ [peroxisome] + 4 NADH [peroxisome] + Octanoyl Coenzyme A (N-C8:0 Coenzyme A) [peroxisome]. Beta oxidation of long chain fatty acid, encoded by Acox1 and Hsd17b4 and Acaa1b.
- 4 CoA [peroxisome] + 4 H2O [peroxisome] + 4 NAD+ [peroxisome] + 4 Oxygen [peroxisome] + Palmitoyl Coenzyme A (N-C16:0 Coenzyme A) [peroxisome] + 0.0216145 prot_A2A848 [cytoplasm] + 0.0135787 prot_Q8VCH0 [cytoplasm] + 0.00989228 prot_Q9R0Z4 [cytoplasm] => 4 Acetyl Coenzyme A [peroxisome] + 4 Hydrogen Peroxide [peroxisome] + 4 H+ [peroxisome] + 4 NADH [peroxisome] + Octanoyl Coenzyme A (N-C8:0 Coenzyme A) [peroxisome]. Beta oxidation of long chain fatty acid, encoded by Acox1 and Acaa1b and Ehhadh.
- 4 CoA [peroxisome] + 4 H2O [peroxisome] + 4 NAD+ [peroxisome] + 4 Oxygen [peroxisome] + Palmitoyl Coenzyme A (N-C16:0 Coenzyme A) [peroxisome] + 0.0216145 prot_A2A848 [cytoplasm] + 0.0135787 prot_Q8VCH0 [cytoplasm] + 0.00989228 prot_Q9R0Z4 [cytoplasm] => 4 Acetyl Coenzyme A [peroxisome] + 4 Hydrogen Peroxide [peroxisome] + 4 H+ [peroxisome] + 4 NADH [peroxisome] + Octanoyl Coenzyme A (N-C8:0 Coenzyme A) [peroxisome]. Beta oxidation of long chain fatty acid, encoded by Acaa1b and Acox1 and Ehhadh.
- 4 CoA [peroxisome] + 4 H2O [peroxisome] + 4 NAD+ [peroxisome] + 4 Oxygen [peroxisome] + Palmitoyl Coenzyme A (N-C16:0 Coenzyme A) [peroxisome] + 0.0216145 prot_A2A848 [cytoplasm] + 0.0245315 prot_P51660 [cytoplasm] + 0.0135787 prot_Q8VCH0 [cytoplasm] => 4 Acetyl Coenzyme A [peroxisome] + 4 Hydrogen Peroxide [peroxisome] + 4 H+ [peroxisome] + 4 NADH [peroxisome] + Octanoyl Coenzyme A (N-C8:0 Coenzyme A) [peroxisome]. Beta oxidation of long chain fatty acid, encoded by Hsd17b4 and Acaa1b and Acox1.
- H2O [peroxisome] + Palmitoyl Coenzyme A (N-C16:0 Coenzyme A) [peroxisome] + 0.154952 prot_Q6P2K2 [cytoplasm] => CoA [peroxisome] + H+ [peroxisome] + Hexadecanoate (N-C16:0) [peroxisome]. Peroxisomal acyl CoA thioesterase (EC 3.1.2.2, 3.1.2.22), encoded by Acot2.
- H2O [peroxisome] + Palmitoyl Coenzyme A (N-C16:0 Coenzyme A) [peroxisome] + 0.0369985 prot_G3UXJ8 [cytoplasm] => CoA [peroxisome] + H+ [peroxisome] + Hexadecanoate (N-C16:0) [peroxisome]. Peroxisomal acyl CoA thioesterase (EC 3.1.2.2, 3.1.2.22), encoded by Acot8.
- H2O [peroxisome] + Palmitoyl Coenzyme A (N-C16:0 Coenzyme A) [peroxisome] + 0.0567167 prot_A0A1Y7VK62 [cytoplasm] => CoA [peroxisome] + H+ [peroxisome] + Hexadecanoate (N-C16:0) [peroxisome]. Peroxisomal acyl CoA thioesterase (EC 3.1.2.2, 3.1.2.22), encoded by Acot4.
- H2O [peroxisome] + 0.35483 prot_G3UXJ8 [cytoplasm] + Sebacoyl Coenzyme A [peroxisome] => CoA [peroxisome] + H+ [peroxisome] + Sebacicacid [peroxisome]. Thioesterification of sebacoylcoa for release into cytosol, encoded by Acot8.
- Sebacicacid [peroxisome] => Sebacicacid [cytoplasm]. Transport of sebacic acid into cytosol (diffusion), no gene assigned.
- ATP + CoA + 0.912804 prot_standard + Sebacicacid => AMP + Diphosphate + Sebacoyl Coenzyme A in the cytoplasm. Activation of sebacic acidd, no gene assigned.
- Sebacicacid [cytoplasm] => Sebacicacid [peroxisome]. Transport of sebacic acid into cytosol (diffusion) (reversible), no gene assigned.
- O-Propanoylcarnitine [peroxisome] => O-Propanoylcarnitine [cytoplasm]. Transport into the cytosol from peroxisome (carnitine), no gene assigned.
- O-Propanoylcarnitine [cytoplasm] + 3.94283 prot_Q7TPW6 [cytoplasm] => O-Propanoylcarnitine [mitochondrion]. Transport into the mitochondria from cytosol (carnitine), encoded by Slc25a20.
- O-Propanoylcarnitine [mitochondrion] + 3.94283 prot_Q7TPW6 [cytoplasm] => O-Propanoylcarnitine [cytoplasm]. Transport into the mitochondria from cytosol (carnitine) (reversible), encoded by Slc25a20.
- 4,8-Dimethylnonanoyl Carnitine [cytoplasm] => 4,8-Dimethylnonanoyl Carnitine [mitochondrion]. 4,8 dimethylnonanoyl crn transport, no gene assigned.
- 4,8-Dimethylnonanoyl Carnitine [mitochondrion] => 4,8-Dimethylnonanoyl Carnitine [cytoplasm]. 4,8 dimethylnonanoyl crn transport (reversible), no gene assigned.
- Octenoyl Carnitine [cytoplasm] => Octenoyl Carnitine [extracellular]. Transport of Octenoyl Carnitine into the Extra Cellular Space, no gene assigned.
- Octanoyl Carnitine [cytoplasm] => Octanoyl Carnitine [extracellular]. Transport of octanoyl carnitine into the extra cellular space, no gene assigned.
- Adipoyl Carnitine [cytoplasm] => Adipoyl Carnitine [extracellular]. Transport of adipoyl carnitine into the extra cellular fluid, no gene assigned.
- Hexanoyl Carnitine [cytoplasm] => Hexanoyl Carnitine [extracellular]. Transport of Hexanoyl Carnitine into the Extra Cellular Fluid, no gene assigned.